Purine Utilization|Hydantoin metabolism in an organism or community that the file does not name
Subsystem of AAA027J17Balanced (celawson87/reverseEcology), a genome-scale metabolic model of an organism or community that the file does not name. It holds 3 reactions and 1 gene.

1. Thiamine transport in via proton symport (rxn09657)
   H+ [extracellular] + Thiamin [extracellular] <=> H+ [cytoplasm] + Thiamin [cytoplasm]
   Genes: kb|g.236159.CDS.863

2. Uracil ion-coupled transport (rxn05197), EC 2.A.40.-.-
   H+ [extracellular] + Uracil [extracellular] <=> H+ [cytoplasm] + Uracil [cytoplasm]
   Genes: kb|g.236159.CDS.863

3. allantoin transport in via proton symport (rxn05682)
   H+ [extracellular] + Allantoin [extracellular] <=> H+ [cytoplasm] + Allantoin [cytoplasm]
   Genes: kb|g.236159.CDS.863